ThominisUnknown (maureencarey/paradigm): Transport
Organism: an organism or community that the file does not name
128 reactions and 21 genes.
The model file names no subsystems; reactions are grouped by the subsystem or pathway that their identifiers have in BiGG, VMH, KEGG or MetaCyc, so a group may be only a fragment of its pathway.

1. Inositol transport in via proton symport
   H+ [extracellular space] + Myo-Inositol [extracellular space] => H+ [cytosol] + Myo-Inositol [cytosol]
   Genes: THOM_3146-t26_1-p1
   MetaNetX MNXR100841

2. L-carnitine transport via ABC system
   ATP [cytosol] + L-Carnitine [extracellular space] + H2O [cytosol] => ADP [cytosol] + L-Carnitine [cytosol] + H+ [cytosol] + Phosphate [cytosol]
   Genes: THOM_0057-t26_1-p1
   Rhea 38720, 38719; MetaNetX MNXR96905

3. Sulfate transport via ABC system, EC 3.6.3.25
   ATP [cytosol] + H2O [cytosol] + Sulfate [extracellular space] => ADP [cytosol] + H+ [cytosol] + Phosphate [cytosol] + Sulfate [cytosol]
   Genes: THOM_3169-t26_1-p1
   Rhea 10195, 10193; MetaNetX MNXR104655

4. D-xylose transport via ABC system
   ATP [cytosol] + H2O [cytosol] + D-Xylose [extracellular space] => ADP [cytosol] + H+ [cytosol] + Phosphate [cytosol] + D-Xylose [cytosol]
   Genes: THOM_3169-t26_1-p1
   Rhea 29901, 29900; MetaNetX MNXR105268

5. Thiosulfate transport via ABC system, EC 3.6.3.25
   ATP [cytosol] + H2O [cytosol] + Thiosulfate [extracellular space] => ADP [cytosol] + H+ [cytosol] + Phosphate [cytosol] + Thiosulfate [cytosol]
   Genes: THOM_3169-t26_1-p1
   Rhea 29871, 29872; MetaNetX MNXR104964

6. Phosphate transport via ABC system, EC 3.6.3.27
   ATP [cytosol] + H2O [cytosol] + Phosphate [extracellular space] => ADP [cytosol] + H+ [cytosol] + 2 Phosphate [cytosol]
   Genes: THOM_2212-t26_1-p1 or THOM_2794-t26_1-p1
   Rhea 24442, 24441; MetaNetX MNXR102870

7. Spermidine transport via ABC system, EC 3.6.3.31
   ATP [cytosol] + H2O [cytosol] + Spermidine [extracellular space] => ADP [cytosol] + H+ [cytosol] + Phosphate [cytosol] + Spermidine [cytosol]
   Genes: THOM_0902-t26_1-p1 or THOM_1710-t26_1-p1
   Rhea 30000, 30002; MetaNetX MNXR104494

8. Trehalose  transport via ABC system
   ATP [cytosol] + H2O [cytosol] + Trehalose [extracellular space] => ADP [cytosol] + H+ [cytosol] + Phosphate [cytosol] + Trehalose [cytosol]
   Genes: THOM_3169-t26_1-p1
   MetaNetX MNXR104930

9. Iron (III) transport via ABC system, EC 3.6.3.30
   ATP [cytosol] + Iron (Fe3+) [extracellular space] + H2O [cytosol] => ADP [cytosol] + Iron (Fe3+) [cytosol] + H+ [cytosol] + Phosphate [cytosol]
   Genes: THOM_2265-t26_1-p1 or THOM_2378-t26_1-p1 or THOM_3158-t26_1-p1
   Rhea 12334, 12333; MetaNetX MNXR99525

10. Putrescine transport via ABC system, EC 3.6.3.31
   ATP [cytosol] + H2O [cytosol] + Putrescine [extracellular space] => ADP [cytosol] + H+ [cytosol] + Phosphate [cytosol] + Putrescine [cytosol]
   Genes: THOM_0902-t26_1-p1 or THOM_1710-t26_1-p1
   Rhea 29998, 29997; MetaNetX MNXR103338

11. Na+/K+ Exchanging ATPase, EC 3.6.3.9
   ATP [cytosol] + H2O [cytosol] + Potassium [extracellular space] + Sodium [cytosol] => ADP [cytosol] + H+ [cytosol] + Potassium [cytosol] + Sodium [extracellular space] + Phosphate [cytosol]
   Genes: THOM_2789-t26_1-p1
   Rhea 18353, 18355; MetaNetX MNXR102074

12. Inositol transport in via ABC transport
   ATP [cytosol] + H2O [cytosol] + Myo-Inositol [extracellular space] => ADP [cytosol] + H+ [cytosol] + Myo-Inositol [cytosol] + Phosphate [cytosol]
   Genes: THOM_0057-t26_1-p1
   MetaNetX MNXR100846

13. Calcium efflux  via ABC system, EC 3.6.3.8
   ATP [cytosol] + Calcium [cytosol] + H2O [cytosol] => ADP [cytosol] + Calcium [extracellular space] + H+ [cytosol] + Phosphate [cytosol]
   Genes: THOM_2789-t26_1-p1
   Rhea 18108, 18105; MetaNetX MNXR96435

14. Ferrichrome transport via ABC system
   ATP [cytosol] + Ferrichrome C24H38FeN9O11 [extracellular space] + H2O [cytosol] => ADP [cytosol] + Ferrichrome C24H38FeN9O11 [cytosol] + H+ [cytosol] + Phosphate [cytosol]
   Genes: THOM_2212-t26_1-p1 or THOM_3069-t26_1-p1
   MetaNetX MNXR99581

15. Choline transport via ABC system
   ATP [cytosol] + Choline [extracellular space] + H2O [cytosol] => ADP [cytosol] + Choline [cytosol] + H+ [cytosol] + Phosphate [cytosol]
   Genes: THOM_0057-t26_1-p1
   Rhea 38718, 38716; MetaNetX MNXR96691

16. Cobalt transport via ABC system
   ATP [cytosol] + Co2+ [extracellular space] + H2O [cytosol] => ADP [cytosol] + Co2+ [cytosol] + H+ [cytosol] + Phosphate [cytosol]
   Genes: THOM_2265-t26_1-p1
   Rhea 32780, 32779; MetaNetX MNXR96862

17. Maltose transport via ABC system, EC 3.6.3.19
   ATP [cytosol] + H2O [cytosol] + Maltose [extracellular space] => ADP [cytosol] + H+ [cytosol] + Maltose [cytosol] + Phosphate [cytosol]
   Genes: THOM_3169-t26_1-p1
   Rhea 22133, 22134; MetaNetX MNXR101362

18. L-proline transport via ABC system
   ATP [cytosol] + H2O [cytosol] + L-Proline [extracellular space] => ADP [cytosol] + H+ [cytosol] + Phosphate [cytosol] + L-Proline [cytosol]
   Genes: THOM_0057-t26_1-p1
   Rhea 29818, 29817; MetaNetX MNXR103210

19. Zinc transport via ABC system, EC 3.6.3.5
   ATP [cytosol] + H2O [cytosol] + Zinc [extracellular space] => ADP [cytosol] + H+ [cytosol] + Phosphate [cytosol] + Zinc [cytosol]
   Genes: THOM_2212-t26_1-p1 or THOM_2265-t26_1-p1 or THOM_3069-t26_1-p1 or THOM_3169-t26_1-p1
   Rhea 29796, 29798; MetaNetX MNXR105281

20. Iron  III  dicitrate transport via ABC system
   ATP [cytosol] + 2 Citrate [extracellular space] + Iron (Fe3+) [extracellular space] + H2O [cytosol] => ADP [cytosol] + 2 Citrate [cytosol] + Iron (Fe3+) [cytosol] + H+ [cytosol] + Phosphate [cytosol]
   Genes: THOM_0057-t26_1-p1 or THOM_2265-t26_1-p1
   MetaNetX MNXR99538

21. MALTHPabc
   ATP [cytosol] + H2O [cytosol] + Maltoheptaose [extracellular space] => ADP [cytosol] + H+ [cytosol] + Maltoheptaose [cytosol] + Phosphate [cytosol]
   Genes: THOM_3169-t26_1-p1
   MetaNetX MNXR101352

22. Oligo-cellulose transport via ABC system
   ATP [cytosol] + Cellulose (n=4 repeating units) [extracellular space] + H2O [cytosol] => ADP [cytosol] + Cellulose (n=4 repeating units) [cytosol] + H+ [cytosol] + Phosphate [cytosol]
   Genes: THOM_2265-t26_1-p1
   MetaNetX MNXR96590

23. Mannobiose transport via ABC transporter
   ATP [cytosol] + H2O [cytosol] + Mannobiose (beta-1,4) [extracellular space] => ADP [cytosol] + H+ [cytosol] + Mannobiose (beta-1,4) [cytosol] + Phosphate [cytosol]
   Genes: THOM_2265-t26_1-p1
   MetaNetX MNXR101393

24. Ferroxamine transport via ABC system
   ATP [cytosol] + Ferroxamine C25H46FeN6O8 [extracellular space] + H2O [cytosol] => ADP [cytosol] + Ferroxamine C25H46FeN6O8 [cytosol] + H+ [cytosol] + Phosphate [cytosol]
   Genes: THOM_2212-t26_1-p1
   MetaNetX MNXR99583

25. Iron (II) transport via ABC system
   ATP [cytosol] + Fe2+ [extracellular space] + H2O [cytosol] => ADP [cytosol] + Fe2+ [cytosol] + H+ [cytosol] + Phosphate [cytosol]
   Genes: THOM_0318-t26_1-p1 or THOM_2378-t26_1-p1
   MetaNetX MNXR99504

26. L-glutamate transport via ABC system, EC 3.6.3.21
   ATP [cytosol] + L-Glutamate [extracellular space] + H2O [cytosol] => ADP [cytosol] + L-Glutamate [cytosol] + H+ [cytosol] + Phosphate [cytosol]
   Genes: THOM_3069-t26_1-p1
   Rhea 29038, 29035; MetaNetX MNXR100299

27. Glycine betaine transport via ABC system
   ATP [cytosol] + Glycine betaine [extracellular space] + H2O [cytosol] => ADP [cytosol] + Glycine betaine [cytosol] + H+ [cytosol] + Phosphate [cytosol]
   Genes: THOM_0057-t26_1-p1
   Rhea 32784, 32786; MetaNetX MNXR100314

28. Manganese transport via ABC system, EC 3.6.3.35
   ATP [cytosol] + H2O [cytosol] + Manganese [extracellular space] => ADP [cytosol] + H+ [cytosol] + Manganese [cytosol] + Phosphate [cytosol]
   Genes: THOM_2265-t26_1-p1 or THOM_3069-t26_1-p1 or THOM_3169-t26_1-p1
   Rhea 17368, 17365; MetaNetX MNXR101680

29. D-glucose transport via ABC system, EC 3.6.3.17
   ATP [cytosol] + D-Glucose [extracellular space] + H2O [cytosol] => ADP [cytosol] + D-Glucose [cytosol] + H+ [cytosol] + Phosphate [cytosol]
   Genes: THOM_3169-t26_1-p1
   MetaNetX MNXR100236

30. H+-exporting ATPase, EC 3.6.3.6
   ATP [cytosol] + H2O [cytosol] + H+ [cytosol] => ADP [cytosol] + 2 H+ [extracellular space] + Phosphate [cytosol]
   Genes: THOM_1747-t26_1-p1 or THOM_2116-t26_1-p1 or THOM_2279-t26_1-p1
   Rhea 20853, 20852; MetaNetX MNXR96133

31. Cellobiose transport via ATP transporter
   ATP [cytosol] + Cellobiose [extracellular space] + H2O [cytosol] => ADP [cytosol] + Cellobiose [cytosol] + H+ [cytosol] + Phosphate [cytosol]
   Genes: THOM_2265-t26_1-p1
   MetaNetX MNXR96587

32. Oligo-cellulose (6) transport via ABC system
   ATP [cytosol] + Cellulose (n=6 repeating units) [extracellular space] + H2O [cytosol] => ADP [cytosol] + Cellulose (n=6 repeating units) [cytosol] + H+ [cytosol] + Phosphate [cytosol]
   Genes: THOM_2265-t26_1-p1
   MetaNetX MNXR96583

33. Mannotriose transport via ABC transporter
   ATP [cytosol] + H2O [cytosol] + Mannotriose (beta-1,4) [extracellular space] => ADP [cytosol] + H+ [cytosol] + Mannotriose (beta-1,4) [cytosol] + Phosphate [cytosol]
   Genes: THOM_2265-t26_1-p1
   MetaNetX MNXR101398

34. Mannotetraose transport via ABC transporter
   ATP [cytosol] + H2O [cytosol] + Mannotetraose [extracellular space] => ADP [cytosol] + H+ [cytosol] + Mannotetraose [cytosol] + Phosphate [cytosol]
   Genes: THOM_2265-t26_1-p1
   MetaNetX MNXR101399

35. ATP synthase three protons for one ATP
   ADP [cytosol] + 3 H+ [extracellular space] + Phosphate [cytosol] => ATP [cytosol] + H2O [cytosol] + 2 H+ [cytosol]

36. Heme transport via ABC system, EC 3.6.3.41
   ATP [cytosol] + H2O [cytosol] + Protoheme C34H30FeN4O4 [extracellular space] => ADP [cytosol] + H+ [cytosol] + Protoheme C34H30FeN4O4 [cytosol] + Phosphate [cytosol]
   Rhea 19263, 19261; MetaNetX MNXR100597

37. L aspartate reversible transport via proton symport
   L-Aspartate [extracellular space] + H+ [extracellular space] => L-Aspartate [cytosol] + H+ [cytosol]
   MetaNetX MNXR96106

38. Nickel transport via ABC system, EC 3.6.3.24
   ATP [cytosol] + H2O [cytosol] + Nickel [extracellular space] => ADP [cytosol] + H+ [cytosol] + Nickel [cytosol] + Phosphate [cytosol]
   Rhea 15557, 15560; MetaNetX MNXR101959

39. Taurine transport via ABC system, EC 3.6.3.36
   ATP [cytosol] + H2O [cytosol] + Taurine C2H7NO3S [extracellular space] => ADP [cytosol] + H+ [cytosol] + Phosphate [cytosol] + Taurine C2H7NO3S [cytosol]
   Rhea 14613, 14616; MetaNetX MNXR104732

40. Thiamine transport via ABC system
   ATP [cytosol] + H2O [cytosol] + Thiamin [extracellular space] => ADP [cytosol] + H+ [cytosol] + Phosphate [cytosol] + Thiamin [cytosol]
   Rhea 29812, 29811; MetaNetX MNXR104827

41. Molybdate transport via ABC system, EC 3.6.3.29
   ATP [cytosol] + H2O [cytosol] + Molybdate [extracellular space] => ADP [cytosol] + H+ [cytosol] + Molybdate [cytosol] + Phosphate [cytosol]
   Rhea 22021, 22023; MetaNetX MNXR101689

42. Maltotriose transport via ABC system, EC 3.6.3
   ATP [cytosol] + H2O [cytosol] + Maltotriose [extracellular space] => ADP [cytosol] + H+ [cytosol] + Maltotriose [cytosol] + Phosphate [cytosol]
   MetaNetX MNXR101358

43. L glutamate transport via proton symport  reversible
   L-Glutamate [extracellular space] + H+ [extracellular space] => L-Glutamate [cytosol] + H+ [cytosol]
   MetaNetX MNXR100300

44. L-cysteine transport via ABC system, EC 3.6.3.21
   ATP [cytosol] + L-Cysteine [extracellular space] + H2O [cytosol] => ADP [cytosol] + L-Cysteine [cytosol] + H+ [cytosol] + Phosphate [cytosol]
   Rhea 29784, 29783; MetaNetX MNXR97025

45. Manganese transport in via proton symport
   H+ [extracellular space] + Manganese [extracellular space] => H+ [cytosol] + Manganese [cytosol]
   Rhea 29008, 29007; MetaNetX MNXR101681

46. Maltohexaose transport via ABC system
   ATP [cytosol] + H2O [cytosol] + Maltohexaose [extracellular space] => ADP [cytosol] + H+ [cytosol] + Maltohexaose [cytosol] + Phosphate [cytosol]
   MetaNetX MNXR101353

47. Pyrophosphate energized proton pump, EC 3.6.1.1
   H2O [cytosol] + Diphosphate [cytosol] => H+ [extracellular space] + 2 Phosphate [cytosol]
   Rhea 24578, 24576; KEGG R00004; MetaNetX MNXR100808

48. D-xylose transport in via proton symport
   H+ [extracellular space] + D-Xylose [extracellular space] => H+ [cytosol] + D-Xylose [cytosol]
   Rhea 28959, 28961; MetaNetX MNXR105271

49. Fatty-acid-CoA ligase (decanoate transport via vectoral Co-A coupling)
   ATP [cytosol] + CoA [cytosol] + Decanoate (n-C10:0) [extracellular space] + H+ [extracellular space] => AMP [cytosol] + Decanoyl-CoA (n-C10:0CoA) [cytosol] + H+ [cytosol] + Diphosphate [cytosol]
   Genes: THOM_2271-t26_1-p1

50. Fatty-acid-CoA ligase (hexadecenoate transport via vectoral Co-A coupling)
   ATP [cytosol] + CoA [cytosol] + H+ [extracellular space] + Hexadecenoate (n-C16:1) [extracellular space] => AMP [cytosol] + H+ [cytosol] + Hexadecenoyl-CoA (n-C16:1CoA) [cytosol] + Diphosphate [cytosol]
   Genes: THOM_2271-t26_1-p1

51. Fatty-acid-CoA ligase (octadecanoate transport via vectoral Co-A coupling)
   ATP [cytosol] + CoA [cytosol] + H+ [extracellular space] + Octadecanoate (n-C18:0) [extracellular space] => AMP [cytosol] + H+ [cytosol] + Diphosphate [cytosol] + Stearoyl-CoA (n-C18:0CoA) [cytosol]
   Genes: THOM_2271-t26_1-p1

52. Coprogen transport via ABC system (periplasm)
   ATP [cytosol] + Coprogen [extracellular space] + H2O [cytosol] => ADP [cytosol] + Coprogen [cytosol] + H+ [cytosol] + Phosphate [cytosol]
   Genes: THOM_3069-t26_1-p1

53. Chromate transport via ABC system (periplasm)
   ATP [cytosol] + Chromate [extracellular space] + H2O [cytosol] => ADP [cytosol] + Chromate [cytosol] + H+ [cytosol] + Phosphate [cytosol]
   Genes: THOM_1710-t26_1-p1

54. Iron (III) transport via ABC system (GTP) (periplasm)
   Iron (Fe3+) [extracellular space] + GTP [cytosol] + H2O [cytosol] => Iron (Fe3+) [cytosol] + GDP [cytosol] + H+ [cytosol] + Phosphate [cytosol]
   Genes: THOM_0318-t26_1-p1

55. Ferric-dicitrate transport via ABC system (periplasm)
   ATP [cytosol] + Fe(III)hydroxamate [extracellular space] + H2O [cytosol] => ADP [cytosol] + Fe(III)hydroxamate [cytosol] + H+ [cytosol] + Phosphate [cytosol]
   Genes: THOM_3069-t26_1-p1

56. Phosphatidate transport via ABC system (n-C14:1, periplasm)
   ATP [cytosol] + H2O [cytosol] + 1,2-ditetradec-7-enoyl-sn-glycerol 3-phosphate [cytosol] => ADP [cytosol] + H+ [cytosol] + 1,2-ditetradec-7-enoyl-sn-glycerol 3-phosphate [extracellular space] + Phosphate [cytosol]
   Genes: THOM_2378-t26_1-p1 or THOM_2794-t26_1-p1

57. Isethionate transport via ABC system (periplasm)
   ATP [cytosol] + H2O [cytosol] + Isethionic acid [extracellular space] => ADP [cytosol] + H+ [cytosol] + Isethionic acid [cytosol] + Phosphate [cytosol]
   Genes: THOM_0902-t26_1-p1

58. Geobacter metallireucens modelified lipid A transport via ABC system (periplasm)
   ATP [cytosol] + H2O [cytosol] + Heptosyl-glucosyl-heptosyl-heptosyl-kdo2-lipidA [cytosol] => ADP [cytosol] + H+ [cytosol] + Heptosyl-glucosyl-heptosyl-heptosyl-kdo2-lipidA [extracellular space] + Phosphate [cytosol]
   Genes: THOM_2794-t26_1-p1

59. Geobacter metallireucens modelified lipid A transport via ABC system (periplasm)
   ATP [cytosol] + H2O [cytosol] + Heptosyl-glucosyl-heptosyl-heptosyl-kdo2-lipidA (glucosediamine) [cytosol] => ADP [cytosol] + H+ [cytosol] + Heptosyl-glucosyl-heptosyl-heptosyl-kdo2-lipidA (glucosediamine) [extracellular space] + Phosphate [cytosol]
   Genes: THOM_2794-t26_1-p1

60. Enterochelin transport2 via ABC system periplasm
   ATP [cytosol] + Enterochelin [cytosol] + H2O [cytosol] => ADP [cytosol] + Enterochelin [extracellular space] + H+ [cytosol] + Phosphate [cytosol]
   Genes: THOM_2384-t26_1-p1

61. Glucosylglycerol ABC transporter (periplasm)
   ATP [cytosol] + 2-(beta-D-Glucosyl)-sn-glycerol [extracellular space] + H2O [cytosol] => ADP [cytosol] + 2-(beta-D-Glucosyl)-sn-glycerol [cytosol] + H+ [cytosol] + Phosphate [cytosol]
   Genes: THOM_0902-t26_1-p1

62. Salmochelin S4 Fe III transport via ABC system periplasm
   ATP [cytosol] + H2O [cytosol] + Salmochelin-S4-Fe-III [extracellular space] => ADP [cytosol] + H+ [cytosol] + Phosphate [cytosol] + Salmochelin-S4-Fe-III [cytosol]
   Genes: THOM_0057-t26_1-p1

63. Tungstate transport via ABC system (periplasm)
   ATP [cytosol] + H2O [cytosol] + Tungstate [extracellular space] => ADP [cytosol] + H+ [cytosol] + Phosphate [cytosol] + Tungstate [cytosol]
   Genes: THOM_1710-t26_1-p1

64. 1,4-alpha-D-glucan transport via ABC system (periplasm)
   1,4-alpha-D-glucan [extracellular space] + ATP [cytosol] + H2O [cytosol] => 1,4-alpha-D-glucan [cytosol] + ADP [cytosol] + H+ [cytosol] + Phosphate [cytosol]
   Genes: THOM_1710-t26_1-p1

65. Phosphatidylethanolamine transport via ABC system (n-C16:0, periplasm)
   ATP [cytosol] + H2O [cytosol] + Phosphatidylethanolamine (dihexadecanoyl, n-C16:0) [cytosol] => ADP [cytosol] + H+ [cytosol] + Phosphatidylethanolamine (dihexadecanoyl, n-C16:0) [extracellular space] + Phosphate [cytosol]
   Genes: THOM_2378-t26_1-p1 or THOM_2794-t26_1-p1

66. Phosphatidylethanolamine transport via ABC system (n-C16:1, periplasm)
   ATP [cytosol] + H2O [cytosol] + Phosphatidylethanolamine (dihexadec-9enoyl, n-C16:1) [cytosol] => ADP [cytosol] + H+ [cytosol] + Phosphatidylethanolamine (dihexadec-9enoyl, n-C16:1) [extracellular space] + Phosphate [cytosol]
   Genes: THOM_2378-t26_1-p1 or THOM_2794-t26_1-p1

67. O16 antigen (x4) core oligosaccharide lipid A transport via ABC system (periplasm to extracellular)
   ATP [cytosol] + H2O [cytosol] + (O16 antigen)x4 core oligosaccharide lipid A [extracellular space] => ADP [cytosol] + H+ [cytosol] + (O16 antigen)x4 core oligosaccharide lipid A [cytosol] + Phosphate [cytosol]
   Genes: THOM_3158-t26_1-p1

68. Phosphatidylglycerol transport via ABC system (n-C12:0, periplasm)
   ATP [cytosol] + H2O [cytosol] + Phosphatidylglycerol (didodecanoyl, n-C12:0) [cytosol] => ADP [cytosol] + H+ [cytosol] + Phosphatidylglycerol (didodecanoyl, n-C12:0) [extracellular space] + Phosphate [cytosol]
   Genes: THOM_2378-t26_1-p1 or THOM_2794-t26_1-p1

69. Phosphatidylglycerol transport via ABC system (n-C14:0, periplasm)
   ATP [cytosol] + H2O [cytosol] + Phosphatidylglycerol (ditetradecanoyl, n-C14:0) [cytosol] => ADP [cytosol] + H+ [cytosol] + Phosphatidylglycerol (ditetradecanoyl, n-C14:0) [extracellular space] + Phosphate [cytosol]
   Genes: THOM_2378-t26_1-p1 or THOM_2794-t26_1-p1

70. Chitobiose transport via PTS
   Chitobiose [extracellular space] + Phosphoenolpyruvate [cytosol] => Chitobiose-6-phosphate [cytosol] + Pyruvate [cytosol]
   Genes: THOM_2378-t26_1-p1

71. Phosphatidylglycerol transport via ABC system (n-C18:1, periplasm)
   ATP [cytosol] + H2O [cytosol] + Phosphatidylglycerol (dioctadec-11-enoyl, n-C18:1) [cytosol] => ADP [cytosol] + H+ [cytosol] + Phosphatidylglycerol (dioctadec-11-enoyl, n-C18:1) [extracellular space] + Phosphate [cytosol]
   Genes: THOM_2378-t26_1-p1 or THOM_2794-t26_1-p1

72. Salmochelin s2 Fe III transport via ABC system periplasm
   ATP [cytosol] + H2O [cytosol] + Salmochelin-S2-Fe-III [extracellular space] => ADP [cytosol] + H+ [cytosol] + Phosphate [cytosol] + Salmochelin-S2-Fe-III [cytosol]
   Genes: THOM_0057-t26_1-p1

73. Phosphatidylglycerophosphate transport via ABC system (n-C16:1, periplasm)
   ATP [cytosol] + H2O [cytosol] + Phosphatidylglycerophosphate (dihexadec-9-enoyl, n-C16:1) [cytosol] => ADP [cytosol] + H+ [cytosol] + Phosphatidylglycerophosphate (dihexadec-9-enoyl, n-C16:1) [extracellular space] + Phosphate [cytosol]
   Genes: THOM_2378-t26_1-p1 or THOM_2794-t26_1-p1

74. Phosphatidylglycerophosphate transport via ABC system (n-C18:0, periplasm)
   ATP [cytosol] + H2O [cytosol] + Phosphatidylglycerophosphate (dioctadecanoyl, n-C18:0) [cytosol] => ADP [cytosol] + H+ [cytosol] + Phosphatidylglycerophosphate (dioctadecanoyl, n-C18:0) [extracellular space] + Phosphate [cytosol]
   Genes: THOM_2378-t26_1-p1 or THOM_2794-t26_1-p1

75. Phosphatidate transport via ABC system (n-C12:0, periplasm)
   ATP [cytosol] + H2O [cytosol] + 1,2-didodecanoyl-sn-glycerol 3-phosphate [cytosol] => ADP [cytosol] + H+ [cytosol] + 1,2-didodecanoyl-sn-glycerol 3-phosphate [extracellular space] + Phosphate [cytosol]
   Genes: THOM_2378-t26_1-p1 or THOM_2794-t26_1-p1

76. Phosphatidate transport via ABC system (n-C16:1, periplasm)
   ATP [cytosol] + H2O [cytosol] + 1,2-dihexadec-9-enoyl-sn-glycerol 3-phosphate [cytosol] => ADP [cytosol] + H+ [cytosol] + 1,2-dihexadec-9-enoyl-sn-glycerol 3-phosphate [extracellular space] + Phosphate [cytosol]
   Genes: THOM_2378-t26_1-p1 or THOM_2794-t26_1-p1

77. Phosphatidate transport via ABC system (n-C18:0, periplasm)
   ATP [cytosol] + H2O [cytosol] + 1,2-dioctadecanoyl-sn-glycerol 3-phosphate [cytosol] => ADP [cytosol] + H+ [cytosol] + 1,2-dioctadecanoyl-sn-glycerol 3-phosphate [extracellular space] + Phosphate [cytosol]
   Genes: THOM_2378-t26_1-p1 or THOM_2794-t26_1-p1

78. Phosphatidate transport via ABC system (n-C18:1, periplasm)
   ATP [cytosol] + H2O [cytosol] + 1,2-dioctadec-11-enoyl-sn-glycerol 3-phosphate [cytosol] => ADP [cytosol] + H+ [cytosol] + 1,2-dioctadec-11-enoyl-sn-glycerol 3-phosphate [extracellular space] + Phosphate [cytosol]
   Genes: THOM_2378-t26_1-p1 or THOM_2794-t26_1-p1

79. Sulfite transport via ABC system (periplasm)
   ATP [cytosol] + H2O [cytosol] + Sulfite [extracellular space] => ADP [cytosol] + H+ [cytosol] + Phosphate [cytosol] + Sulfite [cytosol]
   Genes: THOM_1710-t26_1-p1

80. Phosphatidylethanolamine transport via ABC system (n-C14:1, periplasm)
   ATP [cytosol] + H2O [cytosol] + Phosphatidylethanolamine (ditetradec-7-enoyl, n-C14:1) [cytosol] => ADP [cytosol] + H+ [cytosol] + Phosphatidylethanolamine (ditetradec-7-enoyl, n-C14:1) [extracellular space] + Phosphate [cytosol]
   Genes: THOM_2378-t26_1-p1 or THOM_2794-t26_1-p1

81. Phosphatidylglycerol transport via ABC system (n-C16:1, periplasm)
   ATP [cytosol] + H2O [cytosol] + Phosphatidylglycerol (dihexadec-9-enoyl, n-C16:1) [cytosol] => ADP [cytosol] + H+ [cytosol] + Phosphatidylglycerol (dihexadec-9-enoyl, n-C16:1) [extracellular space] + Phosphate [cytosol]
   Genes: THOM_2378-t26_1-p1 or THOM_2794-t26_1-p1

82. Phosphatidylethanolamine transport via ABC system (n-C12:0, periplasm)
   ATP [cytosol] + H2O [cytosol] + Phosphatidylethanolamine (didodecanoyl, n-C12:0) [cytosol] => ADP [cytosol] + H+ [cytosol] + Phosphatidylethanolamine (didodecanoyl, n-C12:0) [extracellular space] + Phosphate [cytosol]
   Genes: THOM_2378-t26_1-p1 or THOM_2794-t26_1-p1

83. Phosphatidylglycerophosphate transport via ABC system (n-C16:0, periplasm)
   ATP [cytosol] + H2O [cytosol] + Phosphatidylglycerophosphate (dihexadecanoyl, n-C16:0) [cytosol] => ADP [cytosol] + H+ [cytosol] + Phosphatidylglycerophosphate (dihexadecanoyl, n-C16:0) [extracellular space] + Phosphate [cytosol]
   Genes: THOM_2378-t26_1-p1 or THOM_2794-t26_1-p1

84. Phosphatidylethanolamine transport via ABC system (n-C18:0, periplasm)
   ATP [cytosol] + H2O [cytosol] + Phosphatidylethanolamine (dioctadecanoyl, n-C18:0) [cytosol] => ADP [cytosol] + H+ [cytosol] + Phosphatidylethanolamine (dioctadecanoyl, n-C18:0) [extracellular space] + Phosphate [cytosol]
   Genes: THOM_2378-t26_1-p1 or THOM_2794-t26_1-p1

85. Phosphatidylglycerophosphate transport via ABC system (n-C18:1, periplasm)
   ATP [cytosol] + H2O [cytosol] + Phosphatidylglycerophosphate (dioctadec-11-enoyl, n-C18:1) [cytosol] => ADP [cytosol] + H+ [cytosol] + Phosphatidylglycerophosphate (dioctadec-11-enoyl, n-C18:1) [extracellular space] + Phosphate [cytosol]
   Genes: THOM_2378-t26_1-p1 or THOM_2794-t26_1-p1

86. Phosphatidylethanolamine transport via ABC system (n-C18:1, periplasm)
   ATP [cytosol] + H2O [cytosol] + Phosphatidylethanolamine (dioctadec-11-enoyl, n-C18:1) [cytosol] => ADP [cytosol] + H+ [cytosol] + Phosphatidylethanolamine (dioctadec-11-enoyl, n-C18:1) [extracellular space] + Phosphate [cytosol]
   Genes: THOM_2378-t26_1-p1 or THOM_2794-t26_1-p1

87. Ferrichrome transport via ABC system (periplasm)
   ATP [cytosol] + Ferrichrome [extracellular space] + H2O [cytosol] => ADP [cytosol] + Ferrichrome [cytosol] + H+ [cytosol] + Phosphate [cytosol]
   Genes: THOM_3069-t26_1-p1

88. Phosphatidylglycerol transport via ABC system (n-C14:1, periplasm)
   ATP [cytosol] + H2O [cytosol] + Phosphatidylglycerol (ditetradec-7-enoyl, n-C14:1) [cytosol] => ADP [cytosol] + H+ [cytosol] + Phosphatidylglycerol (ditetradec-7-enoyl, n-C14:1) [extracellular space] + Phosphate [cytosol]
   Genes: THOM_2378-t26_1-p1 or THOM_2794-t26_1-p1

89. Phosphatidylglycerol transport via ABC system (n-C18:0, periplasm)
   ATP [cytosol] + H2O [cytosol] + Phosphatidylglycerol (dioctadecanoyl, n-C18:0) [cytosol] => ADP [cytosol] + H+ [cytosol] + Phosphatidylglycerol (dioctadecanoyl, n-C18:0) [extracellular space] + Phosphate [cytosol]
   Genes: THOM_2378-t26_1-p1 or THOM_2794-t26_1-p1

90. Ferric 2,3-dihydroxybenzoylserine transport via ABC system (periplasm)
   ATP [cytosol] + Ferric 2,3-dihydroxybenzoylserine [extracellular space] + H2O [cytosol] => ADP [cytosol] + Ferric 2,3-dihydroxybenzoylserine [cytosol] + H+ [cytosol] + Phosphate [cytosol]
   Genes: THOM_0057-t26_1-p1

91. Copper (Cu +1) ABC transporter (periplasm)
   ATP [cytosol] + Cu+ [cytosol] + H2O [cytosol] => ADP [cytosol] + Cu+ [extracellular space] + H+ [cytosol] + Phosphate [cytosol]
   Genes: THOM_1969-t26_1-p1

92. Phosphatidylglycerophosphate transport via ABC system (n-C14:0, periplasm)
   ATP [cytosol] + H2O [cytosol] + Phosphatidylglycerophosphate (ditetradecanoyl, n-C14:0) [cytosol] => ADP [cytosol] + H+ [cytosol] + Phosphatidylglycerophosphate (ditetradecanoyl, n-C14:0) [extracellular space] + Phosphate [cytosol]
   Genes: THOM_2378-t26_1-p1 or THOM_2794-t26_1-p1

93. Ferroxamine transport via ABC system (periplasm)
   ATP [cytosol] + Generic ferrioxamine-Fe-III [extracellular space] + H2O [cytosol] => ADP [cytosol] + Generic ferrioxamine-Fe-III [cytosol] + H+ [cytosol] + Phosphate [cytosol]
   Genes: THOM_3069-t26_1-p1

94. Arabinose modified core oligosaccharide lipid A transport via ABC system (periplasm to extracellular)
   4-Amino-4-deoxy-L-arabinose modified core oligosaccharide lipid A [extracellular space] + ATP [cytosol] + H2O [cytosol] => 4-Amino-4-deoxy-L-arabinose modified core oligosaccharide lipid A [cytosol] + ADP [cytosol] + H+ [cytosol] + Phosphate [cytosol]
   Genes: THOM_3158-t26_1-p1

95. Fe-enterobactin transport via ABC system (periplasm)
   ATP [cytosol] + Fe-enterobactin [extracellular space] + H2O [cytosol] => ADP [cytosol] + Fe-enterobactin [cytosol] + H+ [cytosol] + Phosphate [cytosol]
   Genes: THOM_0057-t26_1-p1

96. Enterobacterial common antigen (x4) core oligosaccharide lipid A transport via ABC system (periplasm to extracellular)
   ATP [cytosol] + (enterobacterial common antigen)x4 core oligosaccharide lipid A [extracellular space] + H2O [cytosol] => ADP [cytosol] + (enterobacterial common antigen)x4 core oligosaccharide lipid A [cytosol] + H+ [cytosol] + Phosphate [cytosol]
   Genes: THOM_3158-t26_1-p1

97. Fatty-acid-CoA ligase (dodecanoate transport via vectoral Co-A coupling)
   ATP [cytosol] + CoA [cytosol] + Dodecanoate (n-C12:0) [extracellular space] + H+ [extracellular space] => AMP [cytosol] + Dodecanoyl-CoA (n-C12:0CoA) [cytosol] + H+ [cytosol] + Diphosphate [cytosol]
   Genes: THOM_2271-t26_1-p1

98. Fatty-acid-CoA ligase (octanoate transport via vectoral Co-A coupling)
   ATP [cytosol] + CoA [cytosol] + H+ [extracellular space] + Octanoate (n-C8:0) [extracellular space] => AMP [cytosol] + H+ [cytosol] + Octanoyl-CoA (n-C8:0CoA) [cytosol] + Diphosphate [cytosol]
   Genes: THOM_2271-t26_1-p1

99. Aerobactin transport via ABC system (periplasm)
   Aerobactin [extracellular space] + ATP [cytosol] + H2O [cytosol] => ADP [cytosol] + Aerobactin [cytosol] + H+ [cytosol] + Phosphate [cytosol]
   Genes: THOM_3069-t26_1-p1

100. Phosphatidate transport via ABC system (n-C14:0, periplasm)
   ATP [cytosol] + H2O [cytosol] + 1,2-ditetradecanoyl-sn-glycerol 3-phosphate [cytosol] => ADP [cytosol] + H+ [cytosol] + 1,2-ditetradecanoyl-sn-glycerol 3-phosphate [extracellular space] + Phosphate [cytosol]
   Genes: THOM_2378-t26_1-p1 or THOM_2794-t26_1-p1

101. Butanesulfonate transport via ABC system (periplasm)
   ATP [cytosol] + Butanesulfonate [extracellular space] + H2O [cytosol] => ADP [cytosol] + Butanesulfonate [cytosol] + H+ [cytosol] + Phosphate [cytosol]
   Genes: THOM_0902-t26_1-p1

102. Phosphatidate transport via ABC system (n-C16:0, periplasm)
   ATP [cytosol] + H2O [cytosol] + 1,2-dihexadecanoyl-sn-glycerol 3-phosphate [cytosol] => ADP [cytosol] + H+ [cytosol] + 1,2-dihexadecanoyl-sn-glycerol 3-phosphate [extracellular space] + Phosphate [cytosol]
   Genes: THOM_2378-t26_1-p1 or THOM_2794-t26_1-p1

103. Phosphatidylethanolamine transport via ABC system (n-C14:0, periplasm)
   ATP [cytosol] + H2O [cytosol] + Phosphatidylethanolamine (ditetradecanoyl, n-C14:0) [cytosol] => ADP [cytosol] + H+ [cytosol] + Phosphatidylethanolamine (ditetradecanoyl, n-C14:0) [extracellular space] + Phosphate [cytosol]
   Genes: THOM_2378-t26_1-p1 or THOM_2794-t26_1-p1

104. Phosphatidylglycerol transport via ABC system (n-C16:0, periplasm)
   ATP [cytosol] + H2O [cytosol] + Phosphatidylglycerol (dihexadecanoyl, n-C16:0) [cytosol] => ADP [cytosol] + H+ [cytosol] + Phosphatidylglycerol (dihexadecanoyl, n-C16:0) [extracellular space] + Phosphate [cytosol]
   Genes: THOM_2378-t26_1-p1 or THOM_2794-t26_1-p1

105. Phosphatidylglycerophosphate transport via ABC system (n-C12:0, periplasm)
   ATP [cytosol] + H2O [cytosol] + Phosphatidylglycerophosphate (didodecanoyl, n-C12:0) [cytosol] => ADP [cytosol] + H+ [cytosol] + Phosphatidylglycerophosphate (didodecanoyl, n-C12:0) [extracellular space] + Phosphate [cytosol]
   Genes: THOM_2378-t26_1-p1 or THOM_2794-t26_1-p1

106. Phosphatidylglycerophosphate transport via ABC system (n-C14:1, periplasm)
   ATP [cytosol] + H2O [cytosol] + Phosphatidylglycerophosphate (ditetradec-7-enoyl, n-C14:1) [cytosol] => ADP [cytosol] + H+ [cytosol] + Phosphatidylglycerophosphate (ditetradec-7-enoyl, n-C14:1) [extracellular space] + Phosphate [cytosol]
   Genes: THOM_2378-t26_1-p1 or THOM_2794-t26_1-p1

107. Core oligosaccharide lipid A diphosphate transport via ABC system (periplasm to extracellular)
   ATP [cytosol] + Core oligosaccharide lipid A diphosphate [extracellular space] + H2O [cytosol] => ADP [cytosol] + Core oligosaccharide lipid A diphosphate [cytosol] + H+ [cytosol] + Phosphate [cytosol]
   Genes: THOM_3158-t26_1-p1

108. Phosphoethanolamine lipid A transport via ABC system (periplasm to extracellular)
   ATP [cytosol] + Phosphoethanolamine KDO(2)-lipid (A) [extracellular space] + H2O [cytosol] => ADP [cytosol] + Phosphoethanolamine KDO(2)-lipid (A) [cytosol] + H+ [cytosol] + Phosphate [cytosol]
   Genes: THOM_3158-t26_1-p1

109. Fatty-acid-CoA ligase (tetradecanoate transport via vectoral Co-A coupling)
   ATP [cytosol] + CoA [cytosol] + H+ [extracellular space] + Tetradecanoate (n-C14:0) [extracellular space] => AMP [cytosol] + H+ [cytosol] + Diphosphate [cytosol] + Tetradecanoyl-CoA (n-C14:0CoA) [cytosol]
   Genes: THOM_2271-t26_1-p1

110. Fatty-acid-CoA ligase (tetradecenoate transport via vectoral Co-A coupling)
   ATP [cytosol] + CoA [cytosol] + H+ [extracellular space] + Tetradecenoate (n-C14:1) [extracellular space] => AMP [cytosol] + H+ [cytosol] + Diphosphate [cytosol] + Tetradecenoyl-CoA (n-C14:1CoA) [cytosol]
   Genes: THOM_2271-t26_1-p1

111. Fatty-acid-CoA ligase (hexadecanoate transport via vectoral Co-A coupling)
   ATP [cytosol] + CoA [cytosol] + H+ [extracellular space] + Hexadecanoate (n-C16:0) [extracellular space] => AMP [cytosol] + H+ [cytosol] + Palmitoyl-CoA (n-C16:0CoA) [cytosol] + Diphosphate [cytosol]
   Genes: THOM_2271-t26_1-p1

112. Fatty-acid-CoA ligase (octadecenoate transport via vectoral Co-A coupling)
   ATP [cytosol] + CoA [cytosol] + H+ [extracellular space] + Octadecenoate (n-C18:1) [extracellular space] => AMP [cytosol] + H+ [cytosol] + Octadecenoyl-CoA (n-C18:1CoA) [cytosol] + Diphosphate [cytosol]
   Genes: THOM_2271-t26_1-p1

113. Fatty-acid-CoA ligase (hexanoate transport via vectoral Co-A coupling)
   ATP [cytosol] + CoA [cytosol] + H+ [extracellular space] + Hexanoate (n-C6:0) [extracellular space] => AMP [cytosol] + H+ [cytosol] + Hexanoyl-CoA (n-C6:0CoA) [cytosol] + Diphosphate [cytosol]
   Genes: THOM_2271-t26_1-p1

114. Protein_t
   protein [cytosol] => protein [extracellular]

115. Magnesium transport in/out via permease (no H+)
   Magnesium [cytosol] => Magnesium [extracellular space]
   Genes: THOM_1143-t26_1-p1
   Rhea 29830, 29828; MetaNetX MNXR101507

116. Magnesium transport via ABC system, EC 3.6.3.2
   ATP [cytosol] + H2O [cytosol] + Magnesium [extracellular space] => ADP [cytosol] + H+ [cytosol] + Magnesium [cytosol] + Phosphate [cytosol]
   Genes: THOM_2150-t26_1-p1
   Rhea 10261, 10263; MetaNetX MNXR101505

117. Copper export via ATPase, EC 3.6.3.4
   ATP [cytosol] + Copper [cytosol] + H2O [cytosol] => ADP [cytosol] + Copper [extracellular space] + H+ [cytosol] + Phosphate [cytosol]
   Genes: THOM_1969-t26_1-p1
   Rhea 10378, 10377; MetaNetX MNXR96950

118. Copper transport via ABC system, EC 3.6.3.4
   ATP [cytosol] + Copper [extracellular space] + H2O [cytosol] => ADP [cytosol] + Copper [cytosol] + H+ [cytosol] + Phosphate [cytosol]
   Rhea 10378, 10377; MetaNetX MNXR96952

119. D-ribose transport via ABC system, EC 3.6.3.17
   ATP [cytosol] + H2O [cytosol] + D-Ribose [extracellular space] => ADP [cytosol] + H+ [cytosol] + Phosphate [cytosol] + D-Ribose [cytosol]
   Genes: THOM_3169-t26_1-p1
   Rhea 29904, 29905; MetaNetX MNXR104034

120. D ribose transport out via ABC system
   ATP [cytosol] + H2O [cytosol] + D-Ribose [cytosol] => ADP [cytosol] + H+ [cytosol] + Phosphate [cytosol] + D-Ribose [extracellular space]
   Rhea 29904, 29906; MetaNetX MNXR104035

121. Lipid A transport via ABC system (periplasm to extracellular)
   ATP [cytosol] + H2O [cytosol] + KDO(2)-lipid (A) [extracellular space] => ADP [cytosol] + H+ [cytosol] + KDO(2)-lipid (A) [cytosol] + Phosphate [cytosol]
   Genes: THOM_3158-t26_1-p1

122. Lipid A transport via ABC system (periplasm)
   ATP [cytosol] + H2O [cytosol] + KDO(2)-lipid (A) [cytosol] => ADP [cytosol] + H+ [cytosol] + KDO(2)-lipid (A) [extracellular space] + Phosphate [cytosol]
   Genes: THOM_2378-t26_1-p1 or THOM_2794-t26_1-p1

123. Core oligosaccharide lipid A transport via ABC system (periplasm)
   ATP [cytosol] + Core oligosaccharide lipid A [cytosol] + H2O [cytosol] => ADP [cytosol] + Core oligosaccharide lipid A [extracellular space] + H+ [cytosol] + Phosphate [cytosol]
   Genes: THOM_2378-t26_1-p1

124. Core oligosaccharide lipid A transport via ABC system (periplasm to extracellular)
   ATP [cytosol] + Core oligosaccharide lipid A [extracellular space] + H2O [cytosol] => ADP [cytosol] + Core oligosaccharide lipid A [cytosol] + H+ [cytosol] + Phosphate [cytosol]
   Genes: THOM_3158-t26_1-p1

125. Lipid (cold) A transport via ABC system (periplasm)
   ATP [cytosol] + H2O [cytosol] + Cold adapted KDO(2)-lipid (A) [cytosol] => ADP [cytosol] + H+ [cytosol] + Cold adapted KDO(2)-lipid (A) [extracellular space] + Phosphate [cytosol]
   Genes: THOM_2378-t26_1-p1

126. Cold lipid A transport via ABC system (periplasm to extracellular)
   ATP [cytosol] + H2O [cytosol] + Cold adapted KDO(2)-lipid (A) [extracellular space] => ADP [cytosol] + H+ [cytosol] + Cold adapted KDO(2)-lipid (A) [cytosol] + Phosphate [cytosol]
   Genes: THOM_3158-t26_1-p1

127. KDO(2)-lipid IV A transport via ABC system (periplasm)
   ATP [cytosol] + H2O [cytosol] + KDO(2)-lipid IV(A) [cytosol] => ADP [cytosol] + H+ [cytosol] + KDO(2)-lipid IV(A) [extracellular space] + Phosphate [cytosol]
   Genes: THOM_2378-t26_1-p1 or THOM_2794-t26_1-p1

128. KDO(2)-lipid IV A transport via ABC system (periplasm to extracellular)
   ATP [cytosol] + H2O [cytosol] + KDO(2)-lipid IV(A) [extracellular space] => ADP [cytosol] + H+ [cytosol] + KDO(2)-lipid IV(A) [cytosol] + Phosphate [cytosol]
   Genes: THOM_3158-t26_1-p1